One subsystem of filtered-Reactions.tbl (DriesClose/Validation-PaRMMoSaHN), a genome-scale metabolic model of an organism or community that the file does not name: 4 reactions and 3 genes.

reaction | equation | compartment | EC | gene rule | PMID
Amylomaltase (maltotriose) | Maltose + Amylotriose ⇌ D-Glucose + Maltotetraose | cytosol | 2.4.1.25, 2.4.1.3 | KMAKEL_06790 or KMAKEL_11715 or KMAKEL_13500 | -
Amylomaltase (maltotetraose) | Maltose + Maltotetraose ⇌ D-Glucose + Maltopentaose | cytosol | 2.4.1.25, 2.4.1.3 | KMAKEL_06790 or KMAKEL_11715 or KMAKEL_13500 | -
Amylomaltase (maltopentaose) | Maltose + Maltopentaose ⇌ D-Glucose + Maltohexaose | cytosol | 2.4.1.25, 2.4.1.3 | KMAKEL_06790 or KMAKEL_11715 or KMAKEL_13500 | -
Amylomaltase (maltohexaose) | Maltose + Maltohexaose ⇌ D-Glucose + Maltoheptaose | cytosol | 2.4.1.25, 2.4.1.3 | KMAKEL_06790 or KMAKEL_11715 or KMAKEL_13500 | -

Genes: KMAKEL_06790, KMAKEL_11715, KMAKEL_13500

Subsystem: starch degradation II